Pathway: Streptomycin biosynthesis - Duncaniella sp. C9
KEGG pathway duq00521
Organism: Duncaniella sp. C9 (Prokaryotes > Bacteria > Bacteroidota > Duncaniella)
Projected from a reference pathway through KEGG orthologs, so not all of it need apply to this organism.
Only part of this genome's gene assignments is listed here.
Class: Metabolism > Biosynthesis of other secondary metabolites

[dTDP-L-Rha biosynthesis, Glc-1P => dTDP-L-Rha (module M00793, complete in this genome)]
(1) D-Glucose 1-phosphate => dTDP-glucose. Reaction R02328.
(2) dTDP-glucose => dTDP-4-oxo-6-deoxy-D-glucose. Reaction R06513.
(3) dTDP-4-oxo-6-deoxy-D-glucose <=> dTDP-4-dehydro-beta-L-rhamnose (R06514, EC 5.1.3.13). Catalysed by dTDP-4-dehydrorhamnose 3,5-epimerase: rfbC (E7745_07170).
(4) dTDP-4-dehydro-beta-L-rhamnose => dTDP-L-rhamnose. dTDP-L-rhamnose + NADP+ <=> dTDP-4-dehydro-beta-L-rhamnose + NADPH + H+ (R02777, EC 1.1.1.133). Catalysed by dTDP-4-dehydrorhamnose reductase: rfbD (E7745_07165).

[Modules complete in this genome]
dTDP-L-Rha biosynthesis, Glc-1P => dTDP-L-Rha (M00793)
